Galactose metabolism in an organism or community that the file does not name
Subsystem of W290_S156.asm1 (Gibbons-Lab/2023_cdiff_venturelli), a genome-scale metabolic model of an organism or community that the file does not name. It holds 6 reactions and 8 genes.
The model file names no subsystems; reactions are grouped by the subsystem or pathway that their identifiers have in BiGG, VMH, KEGG or MetaCyc, so a group may be only a fragment of its pathway.

1. Galactose-6-phosphate isomerase (GAL6PI)
   D-Galactose 6-phosphate <=> D-Tagatose 6-phosphate  (cytosol)
   Genes: W290_S156_k141_153_204 and W290_S156_k141_75_66

2. CT6PT
   CTP + D-Tagatose 6-phosphate => CDP + H+ + D-Tagatose 1,6-biphosphate  (cytosol)
   Genes: W290_S156_k141_105_248 or W290_S156_k141_150_78

3. IT6PT
   ITP + D-Tagatose 6-phosphate => H+ + IDP + D-Tagatose 1,6-biphosphate  (cytosol)
   Genes: W290_S156_k141_150_111 or W290_S156_k141_75_36

4. UT6PT
   D-Tagatose 6-phosphate + UTP => H+ + D-Tagatose 1,6-biphosphate + UDP  (cytosol)
   Genes: W290_S156_k141_105_248 or W290_S156_k141_150_78

5. Aldose 1-epimerase (galactose) (GALM2), EC 5.1.3.3
   Beta D-Galactose => D-Galactose  (cytosol)
   Genes: W290_S156_k141_75_25

6. Galactose 1 phosphate uridylyltransferase (GALT), EC 2.7.7.10, 2.7.7.64
   Alpha-D-Galactose 1-phosphate + H+ + UTP <=> Diphosphate + UDPgalactose  (cytosol)
   Genes: W290_S156_k141_77_29

Genes: W290_S156_k141_105_248, W290_S156_k141_150_78, W290_S156_k141_153_204, W290_S156_k141_75_66, W290_S156_k141_75_25, W290_S156_k141_77_29, W290_S156_k141_150_111, W290_S156_k141_75_36